KBase model GCF_000784965.1: Vitamin B6 metabolism
Organism: Pantoea sp. PSNIH2
12 reactions and 10 genes.
The model file names no subsystems; reactions are grouped by the subsystem or pathway that their identifiers have in BiGG, VMH, KEGG or MetaCyc, so a group may be only a fragment of its pathway.

- 1-deoxy-D-xylulose5-phosphate + 3-Amino-2-oxopropyl phosphate → 2 H2O + Phosphate + H+ + Pyridoxine phosphate in the cytosol. pyridoxine 5'-phosphate synthase (EC 2.6.99.2), encoded by PSNIH2_RS03045.
- ATP + Pyridoxol ⇌ ADP + H+ + Pyridoxine phosphate in the cytosol. ATP:pyridoxine 5'-phosphotransferase (EC 2.7.1.-, 2.7.1.35), encoded by PSNIH2_RS08630.
- O2 + Pyridoxine phosphate → Pyridoxal phosphate + H2O2 in the cytosol. Pyridoxine 5-phosphate:oxygen oxidoreductase (deaminating) (EC 1.4.3.5), encoded by PSNIH2_RS08640.
- ATP + Pyridoxal ⇌ ADP + Pyridoxal phosphate + H+ in the cytosol. ATP:pyridoxal 5'-phosphotransferase (EC 2.7.1.35), encoded by PSNIH2_RS08630.
- H2O + NAD + D-Erythrose4-phosphate → NADH + 2 H+ + 4-Phosphoerythronate in the cytosol. D-erythrose 4-phosphate:NAD+ oxidoreductase (EC 1.2.1.72), encoded by PSNIH2_RS07305 or PSNIH2_RS01825.
- NAD + 4-Phosphoerythronate ⇌ NADH + H+ + 2-Oxo-3-hydroxy-4-phosphobutanoate in the cytosol. 4-phospho-D-erythronate:NAD+ 2-oxidoreductase (EC 1.1.1.290), encoded by PSNIH2_RS04105.
- 2-Oxoglutarate + 4-(Phosphonooxy)-threonine ⇌ L-Glutamate + 2-Oxo-3-hydroxy-4-phosphobutanoate in the cytosol. O-Phospho-4-hydroxy-L-threonine:2-oxoglutarate aminotransferase (EC 2.6.1.52), encoded by PSNIH2_RS11040.
- NAD + 4-(Phosphonooxy)-threonine ⇌ NADH + H+ + 2-Amino-3-oxo-4-phosphonooxybutyrate in the cytosol. NAD-dependent threonine 4-phosphate dehydrogenase (EC 1.1.1.262), encoded by PSNIH2_RS14235 and PSNIH2_RS14600.
- H2O + 4-(Phosphonooxy)-threonine → Phosphate + 4-Hydroxy-L-threonine in the cytosol. O-Phospho-4-hydroxy-L-threonine phospho-lyase (adding water) (EC 4.2.3.1), encoded by PSNIH2_RS14745.
- ATP + PM ⇌ ADP + H+ + Pyridoxamine phosphate in the cytosol. ATP:pyridoxal 5'-phosphotransferase (EC 2.7.1.35), encoded by PSNIH2_RS08630.
- H2O + O2 + Pyridoxamine phosphate → NH3 + Pyridoxal phosphate + H2O2 in the cytosol. Pyridoxamine-5'-phosphate:oxygen oxidoreductase (deaminating) (EC 1.4.3.5), encoded by PSNIH2_RS08640.
- L-Glutamine + Glyceraldehyde3-phosphate + D-Ribulose5-phosphate → 3 H2O + Phosphate + Pyridoxal phosphate + L-Glutamate + H+ in the cytosol. Pyridoxal 5-phosphate synthase, no gene assigned.